Valine, leucine, and isoleucine metabolism in Streptococcus oralis SK255
Subsystem of AGORA2 Streptococcus oralis SK255, a genome-scale metabolic model of Streptococcus oralis SK255, version 2.01. It holds 28 reactions and 21 genes.

1. acyl-CoA dehydrogenase (Isobutiryl-CoA), EC 1.3.8.1
   2 isobutyryl-CoA(4-) + O2 -> 2 2-Methylprop-2-enoyl-CoA + 2 H2O  (cytosol)
   Genes: WP_000221882.1 or HMPREF9968_RS08355

2. dihydroxy-acid dehydratase (2,3-dihydroxy-3-methylbutanoate), EC 4.2.1.9
   (R)-2,3-Dihydroxy-3-methylbutanoate -> 3-methyl-2-oxobutanoate + H2O  (cytosol)
   Genes: 1005704.3.260.peg

3. 3-methyl-2-oxobutanoate synthase, EC 2.3.3.13, 4.1.3.12
   3-Carboxy-3-hydroxy-4-methylpentanoate + CoA + H+ <-> 3-methyl-2-oxobutanoate + Acetyl-CoA + H2O  (cytosol)
   Genes: 1005704.3.1116.peg

4. Valine Transaminase, EC 2.6.1.42, 2.6.1.6
   2-Oxoglutarate + L-valine <-> 3-methyl-2-oxobutanoate + L-glutamate  (cytosol)
   Genes: 1005704.3.1491_18.peg

5. Isoleucine Transaminase, EC 2.6.1.42
   2-Oxoglutarate + L-isoleucine <-> 3-methyl-2-oxopentanoate + L-glutamate  (cytosol)
   Genes: 1005704.3.1491_18.peg

6. 2-oxoisovalerate dehydrogenase (acylating; 3-methyl-2-oxopentanoate), EC 1.2.1.25
   3-methyl-2-oxopentanoate + CoA + NAD+ -> 2-methylbutanoyl-CoA(4-) + CO2 + NADH  (cytosol)

7. (S)-2-methylbutanoyl-CoA:oxygen 2,3-oxidoreductase, EC 1.3.8.1
   2 2-methylbutanoyl-CoA(4-) + O2 -> 2 2-methylcrotonoyl-CoA(4-) + 2 H2O  (cytosol)
   Genes: WP_000221882.1 or HMPREF9968_RS08355

8. Leucine Transaminase, EC 2.6.1.42, 2.6.1.6, 2.6.1.67
   2-Oxoglutarate + L-leucine <-> 4-methyl-2-oxopentanoate + L-glutamate  (cytosol)
   Genes: 1005704.3.1491_18.peg

9. 2-oxoisovalerate dehydrogenase (acylating; 4-methyl-2-oxopentaoate), EC 1.2.1.25
   4-methyl-2-oxopentanoate + CoA + NAD+ <-> CO2 + Isovaleryl-CoA + NADH  (cytosol)

10. (2R,3S)-3-methylmalate:NAD+ oxidoreductase
   D-erythro-3-Methylmalate + NAD+ -> 2-Oxobutanoate + CO2 + NADH  (cytosol)
   Genes: 1005704.3.1117.peg

11. (S)-2-Aceto-2-hydroxybutanoate pyruvate-lyase (carboxylating), EC 2.2.1.6
   2-Oxobutanoate + Hydroxy ethyl Thiamin diphosphate <-> (S)-2-Aceto-2-hydroxybutanoate + Thiamine diphosphate  (cytosol)
   Genes: 1005704.3.214_7.peg or 1005704.3.215_6.peg

12. (S)-2-Aceto-2-hydroxybutanoate isomerase, EC 1.1.1.86, 5.4.99.3
   (S)-2-Aceto-2-hydroxybutanoate <-> (R)-3-Hydroxy-3-methyl-2-oxopentanoate  (cytosol)
   Genes: (HMPREF9968_RS04350 or WP_001816248.1) or (WP_001816248.1 or HMPREF9968_RS04350)

13. (R)-2,3-Dihydroxy-3-methylpentanoate:NADP+ oxidoreductase, EC 1.1.1.86
   (R)-2,3-Dihydroxy-3-methylpentanoate + NADP+ <-> (R)-3-Hydroxy-3-methyl-2-oxopentanoate + H+ + NADPH  (cytosol)
   Genes: (HMPREF9968_RS04350 or WP_001816248.1) or (HMPREF9968_RS04350 or WP_001816248.1)

14. ketol-acid reductoisomerase (2-Acetolactate), EC 1.1.1.86
   (S)-2-Aceto-2-hydroxybutanoate + H+ + NADPH <-> (R)-2,3-Dihydroxy-3-methylpentanoate + NADP+  (cytosol)
   Genes: 1005704.3.213.peg

15. Dihydroxy-acid dehydratase (2,3-dihydroxy-3-methylpentanoate), EC 4.2.1.9
   (R)-2,3-Dihydroxy-3-methylpentanoate -> 3-methyl-2-oxopentanoate + H2O  (cytosol)
   Genes: 1005704.3.260.peg

16. pyruvatethiamin diphosphate acetaldehydetransferase, EC 2.2.1.6
   H+ + Pyruvate + Thiamine diphosphate -> CO2 + Hydroxy ethyl Thiamin diphosphate  (cytosol)
   Genes: (HMPREF9968_RS04360 and (WP_001253808.1 or HMPREF9968_RS04355)) or WP_000411753.1

17. 2-Acetolactate pyruvate-lyase (carboxylating), EC 2.2.1.6
   (S)-2-Acetolactate + Thiamine diphosphate <-> Hydroxy ethyl Thiamin diphosphate + Pyruvate  (cytosol)
   Genes: 1005704.3.214_7.peg or 1005704.3.215_6.peg

18. acetolactate synthase, EC 2.2.1.6
   H+ + 2 Pyruvate -> (S)-2-Acetolactate + CO2  (cytosol)
   Genes: WP_000411753.1

19. (S)-2-Acetolactate isomerase, EC 5.4.99.3, 1.1.1.86
   (S)-2-Acetolactate <-> 2-Oxo-3-hydroxyisovalerate  (cytosol)
   Genes: 1005704.3.213.peg

20. ketol-acid reductoisomerase (2,3-dihydroxy-3-methylbutanoate), EC 1.1.1.86
   (R)-2,3-Dihydroxy-3-methylbutanoate + NADP+ <-> 2-Oxo-3-hydroxyisovalerate + H+ + NADPH  (cytosol)
   Genes: 1005704.3.213.peg

21. ketol-acid reductoisomerase (2,3-dihydroxy-3-methylbutanoate), EC 1.1.1.86
   (R)-2,3-Dihydroxy-3-methylbutanoate + NADP+ <-> (S)-2-Acetolactate + H+ + NADPH  (cytosol)
   Genes: 1005704.3.213.peg

22. 3-isopropylmalate dehydrogenase (EC 1.1.1.85)
   3-Carboxy-2-hydroxy-4-methylpentanoate + NAD+ <-> 3-Carboxy-4-methyl-2-oxopentanoate + H+ + NADH  (cytosol)
   Genes: 1005704.3.1117.peg

23. 2-Oxo-4-methyl-3-carboxypentanoate decarboxylation, EC 1.1.1.85
   3-Carboxy-4-methyl-2-oxopentanoate + H+ -> 4-methyl-2-oxopentanoate + CO2  (cytosol)

24. 3-isopropylmalate dehydratase, EC 4.2.1.33
   3-Carboxy-2-hydroxy-4-methylpentanoate <-> 2-Isopropylmaleate + H2O  (cytosol)
   Genes: 1005704.3.1119_15.peg or 1005704.3.1120_16.peg

25. 2-isopropylmalate hydratase, EC 4.2.1.33
   2-Isopropylmaleate + H2O <-> 3-Carboxy-3-hydroxy-4-methylpentanoate  (cytosol)
   Genes: 1005704.3.1119_15.peg or 1005704.3.1120_16.peg

26. 2-Methylacetyl-CoA thiolase, EC 2.3.1.16
   2-methylacetoacetyl-CoA(4-) + CoA -> Acetyl-CoA + Propanoyl-CoA  (cytosol)
   Genes: HMPREF9968_RS08380

27. (2R,3S)-2-methylmalyl-CoA hydro-lyase (2-methylfumaryl-CoA-forming)
   L-erythro-3-Methylmalyl-CoA <-> H2O + H+ + Mesaconyl-CoA  (cytosol)
   Genes: WP_001015583.1

28. 3-oxoacid CoA-transferase (Succinyl-CoA: acetoacetate), EC 2.8.3.5
   Acetoacetate + Succinyl-CoA <-> Acetoacetyl-CoA + Succinate  (cytosol)
   Genes: HMPREF9968_RS08365 and HMPREF9968_RS08370

Genes: HMPREF9968_RS04350, WP_001816248.1, 1005704.3.1116.peg, 1005704.3.214_7.peg, 1005704.3.215_6.peg, WP_000411753.1, HMPREF9968_RS04360, WP_001253808.1, HMPREF9968_RS04355, WP_000221882.1, HMPREF9968_RS08355, 1005704.3.213.peg, 1005704.3.260.peg, 1005704.3.1491_18.peg, 1005704.3.1117.peg, 1005704.3.1119_15.peg, 1005704.3.1120_16.peg, HMPREF9968_RS08380, WP_001015583.1, HMPREF9968_RS08365, HMPREF9968_RS08370